reduced_model_S22 (LewisLabUCSD/iCHO3K): FATTY ACID METABOLISM (part 7 of 8)
Organism: an organism or community that the file does not name
1377 reactions and 130 genes.

- CoA + 3-oxo-docosa-7,10,13,16,19-all-cis-pentaenoyl-coa -> acetyl-coa + timnodonyl coenzyme a in the peroxisome. acetyl-CoA C-acyltransferase (n-3,C22:5), encoded by LOC100754813 or LOC100753943.
- o2 + H+ + NADH + clupanodonyl coa -> 2 h2o + NAD+ + cervonyl coenzyme a in the peroxisome. fatty acyl-CoA desaturase (n-C22:5CoA -> n-C22:6CoA), encoded by Fads2 or Fads3.
- h2o + 2 NAD+ + omega hydroxy hexadecanoate (n-c16:0) -> 2 H+ + 2 NADH + hexadecanediocacid in the cytosol. Fatty Acid Omega Oxidation (W-Ohc16->C16Dc), encoded by (Adh5 and LOC100757658) or Adh7.
- h2o + formyl-coa(4-) -> H+ + formate + CoA in the cytosol. formyl coa hydrolase (EC 3.1.2.10), no gene assigned.
- atp c10h12n5o13p3 + CoA + butyrate (n-c4:0) <-> amp c10h12n5o7p + diphosphate + butanoyl-coa in the cytosol. Carboxylic Acid:Coa Ligase (AMP-Forming), encoded by Acsm3 or LOC100767739 or LOC100755162.
- H+ + nadph(-4) + 2 o2 + 5,8,11,14,17-eicosapentenoic acid -> h2o + nadp(-3) + pgh3 in the nucleus. Prostaglandin-Endoperoxide Synthase, encoded by Ptgs2 or Ptgs1 or Tbcb.
- CoA + dodecanoic acid + atp c10h12n5o13p3 <-> amp c10h12n5o7p + lauroyl coenzyme a + diphosphate in the endoplasmic reticulum. Long-Chain-Fatty-Acid Coenzyme A Ligase, encoded by Acsl4 or Acsbg1 or Acsl3 or Acsbg2 or Slc27a2 or Acsl1 or Acsl6 or Acsl5.
- CoA + tridecanoic acid + atp c10h12n5o13p3 <-> amp c10h12n5o7p + tridecanoyl coenzyme a + diphosphate in the endoplasmic reticulum. Long-Chain-Fatty-Acid Coenzyme A Ligase, encoded by Acsl4 or Acsbg1 or Acsl3 or Acsbg2 or Slc27a2 or Acsl1 or Acsl6 or Acsl5.
- CoA + tetradecanoic acid + atp c10h12n5o13p3 <-> amp c10h12n5o7p + myristoyl coenzyme a + diphosphate in the endoplasmic reticulum. Long-Chain-Fatty-Acid Coenzyme A Ligase, encoded by Acsl4 or Acsbg1 or Acsl3 or Acsbg2 or Slc27a2 or Acsl1 or Acsl6 or Acsl5.
- CoA + 5z-tetradecenoic acid + atp c10h12n5o13p3 <-> amp c10h12n5o7p + (5Z)-tetradecenoyl-CoA(4-) + diphosphate in the endoplasmic reticulum. Long-Chain-Fatty-Acid Coenzyme A Ligase, encoded by Acsl4 or Acsbg1 or Acsl3 or Acsbg2 or Slc27a2 or Acsl1 or Acsl6 or Acsl5.
- CoA + 9e-tetradecenoic acid (n-c14:1) + atp c10h12n5o13p3 <-> amp c10h12n5o7p + 9e-tetradecenoyl coenzyme a + diphosphate in the endoplasmic reticulum. Long-Chain-Fatty-Acid Coenzyme A Ligase, encoded by Acsl4 or Acsbg1 or Acsl3 or Acsbg2 or Slc27a2 or Acsl1 or Acsl6 or Acsl5.
- CoA + 7z-tetradecenoic acid + atp c10h12n5o13p3 <-> amp c10h12n5o7p + cis-7-tetradecenoyl-CoA + diphosphate in the endoplasmic reticulum. Long-Chain-Fatty-Acid Coenzyme A Ligase, encoded by Acsl4 or Acsbg1 or Acsl3 or Acsbg2 or Slc27a2 or Acsl1 or Acsl6 or Acsl5.
- CoA + pentadecanoic acid + atp c10h12n5o13p3 <-> amp c10h12n5o7p + pentadecanoyl coenzyme a + diphosphate in the endoplasmic reticulum. Long-Chain-Fatty-Acid Coenzyme A Ligase, encoded by Acsl4 or Acsbg1 or Acsl3 or Acsbg2 or Slc27a2 or Acsl1 or Acsl6 or Acsl5.
- CoA + 7z-hexadecenoic acid + atp c10h12n5o13p3 <-> amp c10h12n5o7p + 7z-hexadecenoyl coenzyme a + diphosphate in the endoplasmic reticulum. Long-Chain-Fatty-Acid Coenzyme A Ligase, encoded by Acsl4 or Acsbg1 or Acsl3 or Acsbg2 or Slc27a2 or Acsl1 or Acsl6 or Acsl5.
- CoA + margaric acid + atp c10h12n5o13p3 <-> amp c10h12n5o7p + heptadecanoyl coenzyme a + diphosphate in the endoplasmic reticulum. Long-Chain-Fatty-Acid Coenzyme A Ligase, encoded by Acsl4 or Acsbg1 or Acsl3 or Acsbg2 or Slc27a2 or Acsl1 or Acsl6 or Acsl5.
- CoA + 10z-heptadecenoic acid + atp c10h12n5o13p3 <-> amp c10h12n5o7p + 10z-heptadecenoyl coenzyme a + diphosphate in the endoplasmic reticulum. Long-Chain-Fatty-Acid Coenzyme A Ligase, encoded by Acsl4 or Acsbg1 or Acsl3 or Acsbg2 or Slc27a2 or Acsl1 or Acsl6 or Acsl5.
- CoA + 9z-heptadecenoic acid + atp c10h12n5o13p3 <-> amp c10h12n5o7p + 9z-heptadecenoyl coenzyme a + diphosphate in the endoplasmic reticulum. Long-Chain-Fatty-Acid Coenzyme A Ligase, encoded by Acsl4 or Acsbg1 or Acsl3 or Acsbg2 or Slc27a2 or Acsl1 or Acsl6 or Acsl5.
- CoA + atp c10h12n5o13p3 + octadecanoate (n-c18:0) <-> amp c10h12n5o7p + diphosphate + stearoyl-coa (n-c18:0coa) in the endoplasmic reticulum. Long-Chain-Fatty-Acid Coenzyme A Ligase, encoded by Acsl4 or Acsbg1 or Acsl3 or Acsbg2 or Slc27a2 or Acsl1 or Acsl6 or Acsl5.
- H+ + stearoyl-coa (n-c18:0coa) + malonyl-coa -> co2 + CoA + 3-oxoicosanoyl-coa in the endoplasmic reticulum. fatty-acyl-CoA elongase (n-C20:0CoA), encoded by Elovl7 or Elovl3.
- H+ + NADPH + 3-oxoicosanoyl-coa <-> NADP+ + 3-hydroxyeicosanoyl-coa (4-) in the endoplasmic reticulum. Hydroxysteroid 17-Beta Dehydrogenase 2 (n-C20:0CoA), encoded by Hsd17b12.
- 3-hydroxyeicosanoyl-coa (4-) <-> h2o + trans-2-icosenoyl-CoA(4-) in the endoplasmic reticulum. Hydroxy-Acyl-CoA Dehydrogenase (n-C20:0CoA), encoded by Hacd3 or Hacd2 or Hacd1 or Hacd4.
- H+ + NADPH + trans-2-icosenoyl-CoA(4-) <-> NADP+ + arachidyl coenzyme a in the endoplasmic reticulum. Trans-2,3-Enoyl-CoA Reductase (n-C20:0CoA), encoded by Tecr or Tecrl.
- H+ + arachidyl coenzyme a + malonyl-coa -> co2 + CoA + 3-oxodocosanoyl-coa(4-) in the endoplasmic reticulum. fatty-acyl-CoA elongase (n-C22:0CoA), encoded by Elovl1 or Elovl7 or Elovl3.
- H+ + NADPH + 3-oxodocosanoyl-coa(4-) <-> NADP+ + 3-hydroxydocosanoyl-coa (4-) in the endoplasmic reticulum. Hydroxysteroid 17-Beta Dehydrogenase 2 (n-C22:0CoA), encoded by Hsd17b12.
- 3-hydroxydocosanoyl-coa (4-) <-> h2o + (2e)-docosenoyl coenzyme a in the endoplasmic reticulum. Hydroxy-Acyl-CoA Dehydrogenase (n-C22:0CoA), encoded by Hacd2 or Hacd1.
- H+ + NADPH + (2e)-docosenoyl coenzyme a <-> NADP+ + docosanoyl coenzyme a in the endoplasmic reticulum. Trans-2,3-Enoyl-CoA Reductase (n-C22:0CoA), encoded by Tecr or Tecrl.
- H+ + docosanoyl coenzyme a + malonyl-coa -> co2 + CoA + 3-oxotetracosanoyl-coa in the endoplasmic reticulum. fatty-acyl-CoA elongase (n-C24:0CoA), encoded by Elovl1 or Elovl7 or Elovl3.
- H+ + NADPH + 3-oxotetracosanoyl-coa <-> NADP+ + 3-hydroxytetracosanoyl-coa in the endoplasmic reticulum. Hydroxysteroid 17-Beta Dehydrogenase 2 (n-C24:0CoA), encoded by Hsd17b12.
- 3-hydroxytetracosanoyl-coa <-> h2o + (2e)-tetracosenoyl-coa in the endoplasmic reticulum. Hydroxy-Acyl-CoA Dehydrogenase (n-C24:0CoA), encoded by Hacd2 or Hacd1.
- H+ + NADPH + (2e)-tetracosenoyl-coa <-> NADP+ + Lignoceroyl coenzyme A in the endoplasmic reticulum. Trans-2,3-Enoyl-CoA Reductase (n-C24:0CoA), encoded by Tecr or Tecrl.
- H+ + Lignoceroyl coenzyme A + malonyl-coa -> co2 + CoA + 3 oxohexacosyl coa in the endoplasmic reticulum. fatty-acyl-CoA elongase (n-C26:0CoA), encoded by Elovl1.
- H+ + NADPH + 3 oxohexacosyl coa <-> NADP+ + 3-hydroxyhexacosanoyl coa in the endoplasmic reticulum. Hydroxysteroid 17-Beta Dehydrogenase 2 (n-C26:0CoA), encoded by Hsd17b12.
- 3-hydroxyhexacosanoyl coa <-> h2o + trans-2,3-dehydrohexacosanoyl-coa in the endoplasmic reticulum. Hydroxy-Acyl-CoA Dehydrogenase (n-C26:0CoA), encoded by Hacd2 or Hacd1.
- 5 H+ + NADPH + trans-2,3-dehydrohexacosanoyl-coa <-> NADP+ + hexacosanoyl coa n c260coa c47h82n7o17p3s in the endoplasmic reticulum. Trans-2,3-Enoyl-CoA Reductase (n-C26:0CoA), encoded by Tecr or Tecrl.
- CoA + Hexacosanoic acid + atp c10h12n5o13p3 <-> amp c10h12n5o7p + hexacosanoyl coa n c260coa c47h82n7o17p3s + diphosphate in the endoplasmic reticulum. Long-Chain-Fatty-Acid Coenzyme A Ligase, encoded by Acsl4 or Acsbg1 or Acsl3 or Acsbg2 or Slc27a2 or Acsl1 or Acsl6 or Acsl5.
- CoA + lignocerate + atp c10h12n5o13p3 <-> amp c10h12n5o7p + Lignoceroyl coenzyme A + diphosphate in the endoplasmic reticulum. Long-Chain-Fatty-Acid Coenzyme A Ligase, encoded by Acsl4 or Acsbg1 or Acsl3 or Acsbg2 or Slc27a2 or Acsl1 or Acsl6 or Acsl5.
- CoA + docosanoic acid + atp c10h12n5o13p3 <-> amp c10h12n5o7p + docosanoyl coenzyme a + diphosphate in the endoplasmic reticulum. Long-Chain-Fatty-Acid Coenzyme A Ligase, encoded by Acsl4 or Acsbg1 or Acsl3 or Acsbg2 or Slc27a2 or Acsl1 or Acsl6 or Acsl5.
- CoA + arachidic acid + atp c10h12n5o13p3 <-> amp c10h12n5o7p + arachidyl coenzyme a + diphosphate in the endoplasmic reticulum. Long-Chain-Fatty-Acid Coenzyme A Ligase, encoded by Acsl4 or Acsbg1 or Acsl3 or Acsbg2 or Slc27a2 or Acsl1 or Acsl6 or Acsl5.
- H+ + NADPH + trans-octadec-2-enoyl-coa <-> NADP+ + stearoyl-coa (n-c18:0coa) in the endoplasmic reticulum. Trans-2,3-Enoyl-CoA Reductase (n-C18:0CoA), encoded by Tecr or Tecrl.
- CoA + elaidic acid + atp c10h12n5o13p3 <-> amp c10h12n5o7p + 9e-octadecenoic acid + diphosphate in the endoplasmic reticulum. Long-Chain-Fatty-Acid Coenzyme A Ligase, encoded by Acsl4 or Acsbg1 or Acsl3 or Acsbg2 or Slc27a2 or Acsl1 or Acsl6 or Acsl5.
- CoA + 13z-octadecenoic acid + atp c10h12n5o13p3 <-> amp c10h12n5o7p + 13z-octadecenoyl coenzyme a + diphosphate in the endoplasmic reticulum. Long-Chain-Fatty-Acid Coenzyme A Ligase, encoded by Acsl4 or Acsbg1 or Acsl3 or Acsbg2 or Slc27a2 or Acsl1 or Acsl6 or Acsl5.
- CoA + vaccenic acid + atp c10h12n5o13p3 <-> amp c10h12n5o7p + cis-vaccenoyl CoA + diphosphate in the endoplasmic reticulum. Long-Chain-Fatty-Acid Coenzyme A Ligase, encoded by Acsl4 or Acsbg1 or Acsl3 or Acsbg2 or Slc27a2 or Acsl1 or Acsl6 or Acsl5.
- H+ + NADPH + (2E,9Z)-octadecadienoyl-CoA(4-) <-> NADP+ + cis-vaccenoyl CoA in the endoplasmic reticulum. Trans-2,3-Enoyl-CoA Reductase (n-C18:1CoA), encoded by Tecr or Tecrl.
- CoA + linoelaidic acid (all trans c18:2) + atp c10h12n5o13p3 <-> amp c10h12n5o7p + 6Z,9Z-octadecadienoyl-CoA + diphosphate in the endoplasmic reticulum. Long-Chain-Fatty-Acid Coenzyme A Ligase, encoded by Acsl4 or Acsbg1 or Acsl3 or Acsbg2 or Slc27a2 or Acsl1 or Acsl6 or Acsl5.
- CoA + nonadecanoic acid + atp c10h12n5o13p3 <-> amp c10h12n5o7p + nonadecanoyl coenzyme a + diphosphate in the endoplasmic reticulum. Long-Chain-Fatty-Acid Coenzyme A Ligase, encoded by Acsl4 or Acsbg1 or Acsl3 or Acsbg2 or Slc27a2 or Acsl1 or Acsl6 or Acsl5.
- CoA + 11-cis-eicosenoate + atp c10h12n5o13p3 <-> amp c10h12n5o7p + 11-cis-eicosenoyl-coa + diphosphate in the endoplasmic reticulum. Long-Chain-Fatty-Acid Coenzyme A Ligase, encoded by Acsl4 or Acsbg1 or Acsl3 or Acsbg2 or Slc27a2 or Acsl1 or Acsl6 or Acsl5.
- H+ + 11-cis-eicosenoyl-coa + malonyl-coa -> co2 + CoA + 3-oxo-13cis-docosenoyl-coa in the endoplasmic reticulum. RE3225, encoded by Elovl1 or Elovl2 or Elovl3 or Elovl4 or Elovl5 or LOC100763438 or Elovl7.
- H+ + NADPH + 3-oxo-13cis-docosenoyl-coa <-> NADP+ + 3(s)-hydroxy-13cis-docosenoyl-coa in the endoplasmic reticulum. RE3230, no gene assigned.
- 3(s)-hydroxy-13cis-docosenoyl-coa <-> h2o + trans,cis-2,13-docosadienoyl-coa in the endoplasmic reticulum. Hydroxy-Acyl-CoA Dehydrogenase (n-C22:1CoA), encoded by Ehhadh.
- H+ + NADPH + trans,cis-2,13-docosadienoyl-coa <-> NADP+ + Docosenoyl-CoA in the endoplasmic reticulum. RE3232, encoded by Tecr.
- H+ + Docosenoyl-CoA + malonyl-coa -> co2 + CoA + 3-oxo-docosa-7,10,13,16-all-cis-tetraenoyl-coa in the endoplasmic reticulum. fatty-acyl-CoA elongase (n-C24:1CoA), encoded by Elovl1.
- H+ + NADPH + 3-oxo-docosa-7,10,13,16-all-cis-tetraenoyl-coa <-> NADP+ + (3R,15Z)-3-hydroxytetracosenoyl-CoA(4-) in the endoplasmic reticulum. Hydroxysteroid 17-Beta Dehydrogenase 2 (n-C24:1CoA), encoded by Hsd17b12.
- (3R,15Z)-3-hydroxytetracosenoyl-CoA(4-) <-> h2o + trans,cis-2,15-tetracosadienoyl-coa in the endoplasmic reticulum. Hydroxy-Acyl-CoA Dehydrogenase (n-C24:1CoA), encoded by Hacd3 or Hacd2 or Hacd1 or Hacd4.
- H+ + NADPH + trans,cis-2,15-tetracosadienoyl-coa <-> NADP+ + nervonyl coenzyme a in the endoplasmic reticulum. RE3236, encoded by Tecr.
- CoA + nervonic acid + atp c10h12n5o13p3 <-> amp c10h12n5o7p + nervonyl coenzyme a + diphosphate in the endoplasmic reticulum. Long-Chain-Fatty-Acid Coenzyme A Ligase, encoded by Acsl4 or Acsbg1 or Acsl3 or Acsbg2 or Slc27a2 or Acsl1 or Acsl6 or Acsl5.
- CoA + 13-docosenoate + atp c10h12n5o13p3 <-> amp c10h12n5o7p + Docosenoyl-CoA + diphosphate in the endoplasmic reticulum. Long-Chain-Fatty-Acid Coenzyme A Ligase, encoded by Acsl4 or Acsbg1 or Acsl3 or Acsbg2 or Slc27a2 or Acsl1 or Acsl6 or Acsl5.
- H+ + Docosenoyl-CoA + malonyl-coa -> co2 + CoA + 3-oxo-cis-15-tetracosaenoyl-coa in the endoplasmic reticulum. RE3226, encoded by Elovl1 or Elovl2 or Elovl3 or Elovl4 or Elovl5 or LOC100763438 or Elovl7.
- H+ + NADPH + 3-oxo-cis-15-tetracosaenoyl-coa <-> NADP+ + 3(s)-hydroxy-cis-15-tetracosaenoyl-coa in the endoplasmic reticulum. RE3234, no gene assigned.
- 3(s)-hydroxy-cis-15-tetracosaenoyl-coa <-> h2o + 2e,7z,10z,13z,16z-docosapentaenoyl-coa in the endoplasmic reticulum. Hydroxy-Acyl-CoA Dehydrogenase (n-C22:4CoA), encoded by Hacd3 or Hacd2 or Hacd1 or Hacd4.
- 3(s)-hydroxy-docosa-7,10,13,16-all-cis-tetraenoyl-coa <-> h2o + 2e,7z,10z,13z,16z-docosapentaenoyl-coa in the endoplasmic reticulum. RE3153R, encoded by Ehhadh.
- H+ + NADPH + 2e,7z,10z,13z,16z-docosapentaenoyl-coa <-> NADP+ + adrenyl coenzyme a in the endoplasmic reticulum. Trans-2,3-Enoyl-CoA Reductase (n-C22:4CoA), encoded by Tecr or Tecrl.
- H+ + adrenyl coenzyme a + malonyl-coa -> co2 + CoA + 3-oxo-tetracosa-9,12,15,18-all-cis-tetraenoyl-coa in the endoplasmic reticulum. fatty-acyl-CoA elongase (n-C24:4CoA), encoded by Elovl1 or Elovl7 or Elovl5 or Elovl4 or Elovl3 or Elovl2 or LOC100763438.
- H+ + NADPH + 3-oxo-tetracosa-9,12,15,18-all-cis-tetraenoyl-coa <-> NADP+ + 3(s)-hydroxy-tetracosa-12,15,18,21-all-cis-tetraenoyl-coa in the endoplasmic reticulum. Hydroxysteroid 17-Beta Dehydrogenase 2 (n-C24:4CoA), no gene assigned.
- 3(s)-hydroxy-tetracosa-12,15,18,21-all-cis-tetraenoyl-coa <-> h2o + 2-trans-9,12,15,18-all-cis-tetracosapentaenoyl-coa in the endoplasmic reticulum. Hydroxy-Acyl-CoA Dehydrogenase (n-C24:4CoA), encoded by Ehhadh.
- H+ + NADPH + 2-trans-9,12,15,18-all-cis-tetracosapentaenoyl-coa <-> NADP+ + tetracosatetraenoyl coenzyme a in the endoplasmic reticulum. Trans-2,3-Enoyl-CoA Reductase (n-C24:4CoA), encoded by Tecr or Tecrl.
- o2 + 2 H+ + tetracosatetraenoyl coenzyme a + 2 ferrocytochrome b5 -> 2 h2o + tetracosapentaenoyl coenzyme a, n-6 + 2 ferricytochrome b5 in the endoplasmic reticulum. fatty acyl-CoA desaturase (n-C24:4CoA -> n-C24:5CoA), encoded by Fads2 or Fads3.
- CoA + 6z,9z,12z,15z,18z-tetracosapentaenoic acid + atp c10h12n5o13p3 <-> amp c10h12n5o7p + tetracosapentaenoyl coenzyme a, n-6 + diphosphate in the endoplasmic reticulum. Long-Chain-Fatty-Acid- Coenzyme A Ligase, encoded by Slc27a2 or Acsl4 or Acsl3 or Acsl1 or Acsl5 or Acsl6.
- CoA + 9z,12z,15z,18z-tetracosatetraenoic acid + atp c10h12n5o13p3 <-> amp c10h12n5o7p + tetracosatetraenoyl coenzyme a + diphosphate in the endoplasmic reticulum. Long-Chain-Fatty-Acid Coenzyme A Ligase, encoded by Acsl4 or Acsbg1 or Acsl3 or Acsbg2 or Slc27a2 or Acsl1 or Acsl6 or Acsl5.
- H+ + NADPH + 3-oxo-tetracosa-12,15,18,21-all-cis-tetraenoyl-coa <-> NADP+ + 3(s)-hydroxy-tetracosa-12,15,18,21-all-cis-tetraenoyl-coa in the endoplasmic reticulum. RE3175R, encoded by Tecr.
- 3(s)-hydroxy-tetracosa-12,15,18,21-all-cis-tetraenoyl-coa <-> h2o + trans,cis,cis,cis,cis-2,12,15,18,21-tetracosapentaenoyl-coa in the endoplasmic reticulum. RE3176, encoded by Ehhadh.
- H+ + NADPH + trans,cis,cis,cis,cis-2,12,15,18,21-tetracosapentaenoyl-coa <-> NADP+ + all-cis-12,15,18,21-tetracosatetraenoyl-coa in the endoplasmic reticulum. RE3173, encoded by Tecr.
- CoA + adrenic acid + atp c10h12n5o13p3 <-> amp c10h12n5o7p + adrenyl coenzyme a + diphosphate in the endoplasmic reticulum. Long-Chain-Fatty-Acid Coenzyme A Ligase, encoded by Acsl4 or Acsbg1 or Acsl3 or Acsbg2 or Slc27a2 or Acsl1 or Acsl6 or Acsl5.
- CoA + 13z-eicosenoic acid + atp c10h12n5o13p3 <-> amp c10h12n5o7p + 13z-eicosenoyl coenzyme a + diphosphate in the endoplasmic reticulum. Long-Chain-Fatty-Acid Coenzyme A Ligase, encoded by Acsl4 or Acsbg1 or Acsl3 or Acsbg2 or Slc27a2 or Acsl1 or Acsl6 or Acsl5.
- CoA + 9z-eicosenoic acid + atp c10h12n5o13p3 <-> amp c10h12n5o7p + 9z-eicosenoyl coenzyme a + diphosphate in the endoplasmic reticulum. Long-Chain-Fatty-Acid Coenzyme A Ligase, encoded by Acsl4 or Acsbg1 or Acsl3 or Acsbg2 or Slc27a2 or Acsl1 or Acsl6 or Acsl5.
- CoA + 8z,11z-eicosadienoic acid + atp c10h12n5o13p3 <-> amp c10h12n5o7p + 8z,11z-eicosadienoyl coenzyme a + diphosphate in the endoplasmic reticulum. Long-Chain-Fatty-Acid Coenzyme A Ligase, encoded by Acsl4 or Acsbg1 or Acsl3 or Acsbg2 or Slc27a2 or Acsl1 or Acsl6 or Acsl5.
- CoA + 5z,8z,11z-eicosatrienoic acid + atp c10h12n5o13p3 <-> H+ + amp c10h12n5o7p + 5z,8z,11z-eicosatrienoyl coenzyme a + diphosphate in the endoplasmic reticulum. Long-Chain-Fatty-Acid Coenzyme A Ligase, encoded by Acsl4 or Acsbg1 or Acsl3 or Acsbg2 or Slc27a2 or Acsl1 or Acsl6 or Acsl5.
- CoA + heneicosanoic acid + atp c10h12n5o13p3 <-> amp c10h12n5o7p + heneicosanoyl coenzyme a + diphosphate in the endoplasmic reticulum. Long-Chain-Fatty-Acid Coenzyme A Ligase, encoded by Acsl4 or Acsbg1 or Acsl3 or Acsbg2 or Slc27a2 or Acsl1 or Acsl6 or Acsl5.
- CoA + 11z-docosenoic acid + atp c10h12n5o13p3 <-> amp c10h12n5o7p + 11z-docosenoyl coenzyme a + diphosphate in the endoplasmic reticulum. Long-Chain-Fatty-Acid Coenzyme A Ligase, encoded by Acsl4 or Acsbg1 or Acsl3 or Acsbg2 or Slc27a2 or Acsl1 or Acsl6 or Acsl5.
- CoA + tricosanoic acid + atp c10h12n5o13p3 <-> amp c10h12n5o7p + tricosanoyl coenzyme a + diphosphate in the endoplasmic reticulum. Long-Chain-Fatty-Acid Coenzyme A Ligase, encoded by Acsl4 or Acsbg1 or Acsl3 or Acsbg2 or Slc27a2 or Acsl1 or Acsl6 or Acsl5.
- CoA + 17z-hexacosenoic acid + atp c10h12n5o13p3 <-> amp c10h12n5o7p + 17z-hexacosenoyl coenzyme a + diphosphate in the endoplasmic reticulum. Long-Chain-Fatty-Acid Coenzyme A Ligase, encoded by Acsl4 or Acsbg1 or Acsl3 or Acsbg2 or Slc27a2 or Acsl1 or Acsl6 or Acsl5.
- CoA + stearidonic acid c18:4, n-3 + atp c10h12n5o13p3 <-> amp c10h12n5o7p + stearidonyl coenzyme a + diphosphate in the endoplasmic reticulum. Long-Chain-Fatty-Acid Coenzyme A Ligase, encoded by Acsl4 or Acsbg1 or Acsl3 or Acsbg2 or Slc27a2 or Acsl1 or Acsl6 or Acsl5.
- H+ + stearidonyl coenzyme a + malonyl-coa -> co2 + CoA + 3-oxo-eicosa-8,11,14,17-all-cis-tetraenoyl-coa in the endoplasmic reticulum. fatty-acyl-CoA elongase (n-C20:4CoA), encoded by Elovl5.
- H+ + NADPH + 3-oxo-eicosa-8,11,14,17-all-cis-tetraenoyl-coa <-> NADP+ + 3(s)-hydroxy-all-cis-8,11,14,17-eicosatetraenoyl-coa in the endoplasmic reticulum. Hydroxysteroid 17-Beta Dehydrogenase 2 (n-C20:4CoA), encoded by Hsd17b12.
- 3(s)-hydroxy-all-cis-8,11,14,17-eicosatetraenoyl-coa <-> h2o + eicosa-2e,8z,11z,14z,17z-pentaenoyl-coa in the endoplasmic reticulum. Hydroxy-Acyl-CoA Dehydrogenase (n-C20:4CoA), encoded by Hacd3 or Hacd2 or Hacd1 or Hacd4.
- H+ + NADPH + eicosa-2e,8z,11z,14z,17z-pentaenoyl-coa <-> NADP+ + eicosatetranoyl coenzyme a in the endoplasmic reticulum. RE3106R, encoded by Tecr.
- o2 + 2 H+ + eicosatetranoyl coenzyme a + 2 ferrocytochrome b5 -> 2 h2o + timnodonyl coenzyme a + 2 ferricytochrome b5 in the endoplasmic reticulum. fatty acyl-CoA desaturase (n-C20:4CoA -> n-C20:5CoA), encoded by LOC100773095.
- H+ + timnodonyl coenzyme a + malonyl-coa -> co2 + CoA + 3-oxo-docosa-7,10,13,16,19-all-cis-pentaenoyl-coa in the endoplasmic reticulum. fatty-acyl-CoA elongase (n-C22:5CoA), encoded by Elovl5 or Elovl2.
- H+ + NADPH + 3-oxo-docosa-7,10,13,16,19-all-cis-pentaenoyl-coa <-> NADP+ + 3(s)-hydroxy-docosa-7,10,13,16,19-all-cis-pentaenoyl-coa in the endoplasmic reticulum. Hydroxysteroid 17-Beta Dehydrogenase 2 (n-C22:5CoA), encoded by Hsd17b12.
- 3(s)-hydroxy-docosa-7,10,13,16,19-all-cis-pentaenoyl-coa <-> h2o + 2-trans-7,10,13,16,19-all-cis-docosahexaenoyl-coa in the endoplasmic reticulum. Hydroxy-Acyl-CoA Dehydrogenase (n-C22:5CoA), encoded by Hacd3 or Hacd2 or Hacd1 or Hacd4.
- H+ + NADPH + 2-trans-7,10,13,16,19-all-cis-docosahexaenoyl-coa <-> NADP+ + clupanodonyl coa in the endoplasmic reticulum. RE3119R, encoded by Tecr.
- H+ + clupanodonyl coa + malonyl-coa -> co2 + CoA + 3-oxo-(9z,12z,15z,18z,21z)-tetracosapentaenoyl-coa in the endoplasmic reticulum. fatty-acyl-CoA elongase (n-C24:5CoA), encoded by Elovl2.
- H+ + NADPH + 3-oxo-(9z,12z,15z,18z,21z)-tetracosapentaenoyl-coa <-> NADP+ + 3r-hydroxy-(9z,12z,15z,18z,21z)-tetracosapentaenoyl-coa in the endoplasmic reticulum. Hydroxysteroid 17-Beta Dehydrogenase 2 (n-C24:5CoA), encoded by Hsd17b12.
- 3r-hydroxy-(9z,12z,15z,18z,21z)-tetracosapentaenoyl-coa <-> h2o + (2e,9z,12z,15z,18z,21z)-tetracosahexaenoyl-coa in the endoplasmic reticulum. Hydroxy-Acyl-CoA Dehydrogenase (n-C24:5CoA), encoded by Hacd3 or Hacd2 or Hacd1 or Hacd4.
- H+ + NADPH + (2e,9z,12z,15z,18z,21z)-tetracosahexaenoyl-coa <-> NADP+ + tetracosapentaenoyl coenzyme a, n-3 in the endoplasmic reticulum. Trans-2,3-Enoyl-CoA Reductase (n-C24:5CoA), encoded by Tecr or Tecrl.
- o2 + 2 H+ + tetracosapentaenoyl coenzyme a, n-3 + 2 ferrocytochrome b5 -> 2 h2o + tetracosahexaenoyl coenzyme a + 2 ferricytochrome b5 in the endoplasmic reticulum. fatty acyl-CoA desaturase (n-C24:5CoA -> n-C24:6CoA), encoded by Fads2 or Fads3.
- CoA + 6z,9z,12z,15z,18z,21z-tetracosahexaenoic acid + atp c10h12n5o13p3 <-> amp c10h12n5o7p + tetracosahexaenoyl coenzyme a + diphosphate in the endoplasmic reticulum. Long-Chain-Fatty-Acid- Coenzyme A Ligase, encoded by Slc27a2 or Acsl4 or Acsl3 or Acsl1 or Acsl5 or Acsl6.
- CoA + 9z,12z,15z,18z,21z-tetracosapentaenoic acid + atp c10h12n5o13p3 <-> amp c10h12n5o7p + tetracosapentaenoyl coenzyme a, n-3 + diphosphate in the endoplasmic reticulum. Long-Chain-Fatty-Acid Coenzyme A Ligase, encoded by Acsl4 or Acsbg1 or Acsl3 or Acsbg2 or Slc27a2 or Acsl1 or Acsl6 or Acsl5.
- CoA + docosapentaenoic acid + atp c10h12n5o13p3 <-> amp c10h12n5o7p + clupanodonyl coa + diphosphate in the endoplasmic reticulum. Long-Chain-Fatty-Acid Coenzyme A Ligase, encoded by Acsl4 or Acsbg1 or Acsl3 or Acsbg2 or Slc27a2 or Acsl1 or Acsl6 or Acsl5.
- CoA + 5,8,11,14,17-eicosapentenoic acid + atp c10h12n5o13p3 <-> amp c10h12n5o7p + timnodonyl coenzyme a + diphosphate in the endoplasmic reticulum. Long-Chain-Fatty-Acid- Coenzyme A Ligase, encoded by Acsl3.
- CoA + omega-3-arachidonic acid + atp c10h12n5o13p3 <-> amp c10h12n5o7p + eicosatetranoyl coenzyme a + diphosphate in the endoplasmic reticulum. Long-Chain-Fatty-Acid Coenzyme A Ligase, encoded by Acsl4 or Acsbg1 or Acsl3 or Acsbg2 or Slc27a2 or Acsl1 or Acsl6 or Acsl5.
- H+ + eicosatetranoyl coenzyme a + malonyl-coa -> co2 + CoA + 3-oxo-docosa-10,13,16,19-all-cis-tetraenoyl coenzyme a in the endoplasmic reticulum. RE3170R, encoded by Elovl1 or Elovl2 or Elovl3 or Elovl4 or Elovl5 or LOC100763438 or Elovl7.
- H+ + NADPH + 3-oxo-docosa-10,13,16,19-all-cis-tetraenoyl coenzyme a <-> NADP+ + 3(s)-hydroxy-docosa-10,13,16,19-all-cis-tetraenoyl coenzyme a in the endoplasmic reticulum. RE3171R, encoded by Tecr.
- 3(s)-hydroxy-docosa-10,13,16,19-all-cis-tetraenoyl coenzyme a <-> h2o + trans,cis,cis,cis,cis-2,10,13,16,19-docosapentaenoyl coenzyme a in the endoplasmic reticulum. RE3172R, encoded by Ehhadh.
- H+ + NADPH + trans,cis,cis,cis,cis-2,10,13,16,19-docosapentaenoyl coenzyme a <-> NADP+ + 10z,13z,16z,19z-docosatetraenoyl coenzyme a in the endoplasmic reticulum. RE3169R, encoded by Tecr.
- H+ + 10z,13z,16z,19z-docosatetraenoyl coenzyme a + malonyl-coa -> co2 + CoA + 3-oxo-tetracosa-12,15,18,21-all-cis-tetraenoyl-coa in the endoplasmic reticulum. RE3174R, encoded by Elovl1 or Elovl2 or Elovl3 or Elovl4 or Elovl5 or LOC100763438 or Elovl7.
- CoA + cervonic acid, c22:6 n-3 + atp c10h12n5o13p3 <-> amp c10h12n5o7p + cervonyl coenzyme a + diphosphate in the endoplasmic reticulum. Long-Chain-Fatty-Acid Coenzyme A Ligase, encoded by Acsl4 or Acsbg1 or Acsl3 or Acsbg2 or Slc27a2 or Acsl1 or Acsl6 or Acsl5.
- CoA + 11z,14z,17z-eicosatrienoic acid + atp c10h12n5o13p3 <-> amp c10h12n5o7p + 11z,14z,17z-eicosatrienoyl coenzyme a + diphosphate in the endoplasmic reticulum. Long-Chain-Fatty-Acid Coenzyme A Ligase, encoded by Acsl4 or Acsbg1 or Acsl3 or Acsbg2 or Slc27a2 or Acsl1 or Acsl6 or Acsl5.
- CoA + 13z,16z,19z-docosatrienoic acid + atp c10h12n5o13p3 <-> amp c10h12n5o7p + 13z,16z,19z-docosatrienoyl coenzyme a + diphosphate in the endoplasmic reticulum. Long-Chain-Fatty-Acid Coenzyme A Ligase, encoded by Acsl4 or Acsbg1 or Acsl3 or Acsbg2 or Slc27a2 or Acsl1 or Acsl6 or Acsl5.
- CoA + dihomo-gamma-linolenic acid (n-6) + atp c10h12n5o13p3 <-> amp c10h12n5o7p + dihomo-gamma-linolenyl coenzyme a + diphosphate in the endoplasmic reticulum. Long-Chain-Fatty-Acid Coenzyme A Ligase, encoded by Acsl4 or Acsbg1 or Acsl3 or Acsbg2 or Slc27a2 or Acsl1 or Acsl6 or Acsl5.
- o2 + 2 H+ + dihomo-gamma-linolenyl coenzyme a + 2 ferrocytochrome b5 -> 2 h2o + c20:4-coa + 2 ferricytochrome b5 in the endoplasmic reticulum. fatty acyl-CoA desaturase (n-C20:3CoA -> n-C20:4CoA), encoded by LOC100773095.
- H+ + c20:4-coa + malonyl-coa -> co2 + CoA + 3-oxo-cis-15-tetracosaenoyl-coa in the endoplasmic reticulum. fatty-acyl-CoA elongase (n-C22:4CoA), encoded by Elovl5 or Elovl2.
- H+ + c20:4-coa + malonyl-coa -> co2 + CoA + (7Z,10Z,13Z,16Z)-3-oxodocosatetraenoyl-CoA(4-) in the endoplasmic reticulum. RE3151R, encoded by Elovl1 or Elovl2 or Elovl3 or Elovl4 or Elovl5 or LOC100763438 or Elovl7.
- H+ + NADPH + (7Z,10Z,13Z,16Z)-3-oxodocosatetraenoyl-CoA(4-) <-> NADP+ + 3(s)-hydroxy-docosa-7,10,13,16-all-cis-tetraenoyl-coa in the endoplasmic reticulum. RE3152R, encoded by Tecr.
- c20:4-coa + l-carnitine <-> CoA + c20:4 carnitine in the endoplasmic reticulum. arachidonoyl-CoA:L-carnitine O-arachidonoyltransferase, encoded by Cpt1a and Cpt2.
- H+ + NADPH + (2E,8Z,11Z,14Z)-icosatetraenoyl-CoA(4-) <-> NADP+ + dihomo-gamma-linolenyl coenzyme a in the endoplasmic reticulum. RE3104, encoded by Tecr.
- H+ + dihomo-gamma-linolenyl coenzyme a + malonyl-coa -> co2 + CoA + 3-oxo-docosa-cis,cis,cis-10,13,16-trienoyl coenzyme a in the endoplasmic reticulum. RE3165R, encoded by Elovl1 or Elovl2 or Elovl3 or Elovl4 or Elovl5 or LOC100763438 or Elovl7.
- H+ + NADPH + 3-oxo-docosa-cis,cis,cis-10,13,16-trienoyl coenzyme a <-> NADP+ + 3(s)-hydroxy-10,13,16-all-cis-docosatrienoyl coenzyme a in the endoplasmic reticulum. RE3166R, encoded by Tecr.
- 3(s)-hydroxy-10,13,16-all-cis-docosatrienoyl coenzyme a <-> h2o + trans,cis,cis,cis-2,10,13,16-docosatetraenoyl coenzyme a in the endoplasmic reticulum. RE3167R, encoded by Ehhadh.
- H+ + NADPH + trans,cis,cis,cis-2,10,13,16-docosatetraenoyl coenzyme a <-> NADP+ + 10z,13z,16z-docosatrienoyl coenzyme a in the endoplasmic reticulum. RE3168R, encoded by Tecr.
- CoA + (4z,7z,10z,13z,16z)-docosa-4,7,10,13,16-pentaenoic acid + atp c10h12n5o13p3 <-> amp c10h12n5o7p + docosa-4,7,10,13,16-pentaenoyl coenzyme a + diphosphate in the endoplasmic reticulum. Long-Chain-Fatty-Acid Coenzyme A Ligase, encoded by Acsl4 or Acsbg1 or Acsl3 or Acsbg2 or Slc27a2 or Acsl1 or Acsl6 or Acsl5.
- CoA + 11z,14z-eicosadienoic acid + atp c10h12n5o13p3 <-> amp c10h12n5o7p + (11z,14z)-icosadienoyl coenzyme a + diphosphate in the endoplasmic reticulum. Long-Chain-Fatty-Acid Coenzyme A Ligase, encoded by Acsl4 or Acsbg1 or Acsl3 or Acsbg2 or Slc27a2 or Acsl1 or Acsl6 or Acsl5.
- H+ + NADPH + trans,cis,cis-2,11,14-eicosatrienoyl coenzyme a <-> NADP+ + (11z,14z)-icosadienoyl coenzyme a in the endoplasmic reticulum. RE3164R, encoded by Tecr.
- CoA + 13z,16z-docosadienoic acid + atp c10h12n5o13p3 <-> amp c10h12n5o7p + 13z,16z-docosadienoyl coenzyme a + diphosphate in the endoplasmic reticulum. Long-Chain-Fatty-Acid Coenzyme A Ligase, encoded by Acsl4 or Acsbg1 or Acsl3 or Acsbg2 or Slc27a2 or Acsl1 or Acsl6 or Acsl5.
- o2 + hexacosanoyl coa n c260coa c47h82n7o17p3s -> hydrogen peroxide + (2e)-hexacosenoyl coenzyme a in the peroxisome. Acyl Coenzyme A Oxidase, encoded by Acox3 or Acox1.
- h2o + (2e)-hexacosenoyl coenzyme a -> 3-hydroxyhexacosanoyl coenzyme a in the peroxisome. Enoyl Coenzyme A Hydratase, encoded by Ehhadh.
- NAD+ + 3-hydroxyhexacosanoyl coenzyme a -> H+ + NADH + 3 oxohexacosyl coa c47h80n7o18p3s in the peroxisome. 3-Hydroxyacyl Coenzyme A Dehydrogenase, encoded by Ehhadh or Hsd17b4.
- CoA + 3 oxohexacosyl coa c47h80n7o18p3s -> acetyl-coa + Lignoceroyl coenzyme A in the peroxisome. acetyl-CoA acyltransferase (tetracosanoyl-CoA), peroxisomal, encoded by LOC100754813 or LOC100753943.
- FAD + docosanoyl coenzyme a -> FADH2 + (2e)-docosenoyl coenzyme a in the mitochondrion. Medium-Chain Acyl Coenzyme A Dehydrogenase, encoded by Acadvl or Acadl or Acadm or Acad9.
- h2o + (2e)-docosenoyl coenzyme a -> 3-hydroxydocosanoyl coenzyme a in the mitochondrion. Enoyl Coenzyme A Hydratase, encoded by Hadha or Echs1.
- NAD+ + 3-hydroxydocosanoyl coenzyme a -> H+ + NADH + 3-oxodocosanoyl coenzyme a in the mitochondrion. 3-Hydroxyacyl Coenzyme A Dehydrogenase, encoded by Hsd17b10 or Hadha or Hadh.
- CoA + 3-oxodocosanoyl coenzyme a -> acetyl-coa + arachidyl coenzyme a in the mitochondrion. Acetyl Coenzyme A C-Acyltransferase, encoded by Hadha or Hadhb or Acaa2.
- FAD + heneicosanoyl coenzyme a -> FADH2 + (2e)-heneicosenoyl coenzyme a in the mitochondrion. Medium-Chain Acyl Coenzyme A Dehydrogenase, encoded by Acadvl or Acadl or Acadm or Acad9.
- h2o + (2e)-heneicosenoyl coenzyme a -> 3-hydroxyheneicosanoyl coenzyme a in the mitochondrion. Enoyl Coenzyme A Hydratase, encoded by Hadha or Echs1.
- NAD+ + 3-hydroxyheneicosanoyl coenzyme a -> H+ + NADH + 3-oxoheneicosanoyl coenzyme a in the mitochondrion. 3-Hydroxyacyl Coenzyme A Dehydrogenase, encoded by Hsd17b10 or Hadha or Hadh.
- CoA + 3-oxoheneicosanoyl coenzyme a -> acetyl-coa + nonadecanoyl coenzyme a in the mitochondrion. Acetyl Coenzyme A C-Acyltransferase, encoded by Hadha or Hadhb or Acaa2.
- FAD + nonadecanoyl coenzyme a -> FADH2 + (2e)-nonadecenoyl coenzyme a in the mitochondrion. Medium-Chain Acyl Coenzyme A Dehydrogenase, encoded by Acadvl or Acadl or Acadm or Acad9.
- h2o + (2e)-nonadecenoyl coenzyme a -> 3-hydroxynonadecanoyl coenzyme a in the mitochondrion. Enoyl Coenzyme A Hydratase, encoded by Hadha or Echs1.
- NAD+ + 3-hydroxynonadecanoyl coenzyme a -> H+ + NADH + 3-oxononadecanoyl coenzyme a in the mitochondrion. 3-Hydroxyacyl Coenzyme A Dehydrogenase, encoded by Hsd17b10 or Hadha or Hadh.
- CoA + 3-oxononadecanoyl coenzyme a -> acetyl-coa + heptadecanoyl coa in the mitochondrion. Acetyl Coenzyme A C-Acyltransferase, encoded by Hadha or Hadhb or Acaa2.
- FAD + Docosenoyl-CoA -> FADH2 + trans,cis-2,13-docosadienoyl coenzyme a in the mitochondrion. Medium-Chain Acyl Coenzyme A Dehydrogenase, encoded by Acadvl or Acadl or Acadm or Acad9.
- h2o + trans,cis-2,13-docosadienoyl coenzyme a -> 3(s)-hydroxy-13cis-docosenoyl coenzyme a in the mitochondrion. Enoyl Coenzyme A Hydratase, encoded by Hadha or Echs1.
- NAD+ + 3(s)-hydroxy-13cis-docosenoyl coenzyme a -> H+ + NADH + 3-oxo-13cis-docosenoyl-coa in the mitochondrion. 3-Hydroxyacyl Coenzyme A Dehydrogenase, encoded by Hsd17b10 or Hadha or Hadh.
- CoA + 3-oxo-13cis-docosenoyl-coa -> acetyl-coa + 11z-eicosenoyl coenzyme a in the mitochondrion. Acetyl Coenzyme A C-Acyltransferase, encoded by Hadha or Hadhb or Acaa2.
- FAD + 11z-eicosenoyl coenzyme a -> FADH2 + trans,cis-2,11-eicosadienoyl coenzyme a in the mitochondrion. Medium-Chain Acyl Coenzyme A Dehydrogenase, encoded by Acadvl or Acadl or Acadm or Acad9.
- h2o + trans,cis-2,11-eicosadienoyl coenzyme a -> 3(s)-hydroxy-11-cis-eicosenoyl coenzyme a in the mitochondrion. Enoyl Coenzyme A Hydratase, encoded by Hadha or Echs1.
- NAD+ + 3(s)-hydroxy-11-cis-eicosenoyl coenzyme a -> H+ + NADH + (11Z)-3-oxoicosa-11-enoyl-CoA in the mitochondrion. 3-Hydroxyacyl Coenzyme A Dehydrogenase, encoded by Hsd17b10 or Hadha or Hadh.
- CoA + (11Z)-3-oxoicosa-11-enoyl-CoA -> acetyl-coa + octadecenoyl-coa (n-c18:1coa) in the mitochondrion. Acetyl Coenzyme A C-Acyltransferase, encoded by Hadha or Hadhb or Acaa2.
- FAD + 13z-eicosenoyl coenzyme a -> FADH2 + trans,cis-2,13-eicosadienoyl coenzyme a in the mitochondrion. Medium-Chain Acyl Coenzyme A Dehydrogenase, encoded by Acadvl or Acadl or Acadm or Acad9.
- h2o + trans,cis-2,13-eicosadienoyl coenzyme a -> 3(s)-hydroxy-13-cis-eicosenoyl coenzyme a in the mitochondrion. Enoyl Coenzyme A Hydratase, encoded by Hadha or Echs1.
- NAD+ + 3(s)-hydroxy-13-cis-eicosenoyl coenzyme a -> H+ + NADH + (13Z)-3-oxoicosenoyl-CoA(4-) in the mitochondrion. 3-Hydroxyacyl Coenzyme A Dehydrogenase, encoded by Hsd17b10 or Hadha or Hadh.
- CoA + (13Z)-3-oxoicosenoyl-CoA(4-) -> acetyl-coa + cis-vaccenoyl CoA in the mitochondrion. Acetyl Coenzyme A C-Acyltransferase, encoded by Hadha or Hadhb or Acaa2.
- o2 + 17z-hexacosenoyl coenzyme a -> hydrogen peroxide + trans,cis-2,17-hexacosadienoyl coenzyme a in the peroxisome. Acyl Coenzyme A Oxidase, encoded by Acox3 or Acox1.
- h2o + trans,cis-2,17-hexacosadienoyl coenzyme a -> 3(s)-hydroxy-hexacosenoyl coenzyme a in the peroxisome. Enoyl Coenzyme A Hydratase, encoded by Ehhadh.
- NAD+ + 3(s)-hydroxy-hexacosenoyl coenzyme a -> H+ + NADH + 3-oxo-hexacosenoyl coenzyme a in the peroxisome. 3-Hydroxyacyl Coenzyme A Dehydrogenase, encoded by Ehhadh or Hsd17b4.
- CoA + 3-oxo-hexacosenoyl coenzyme a -> acetyl-coa + nervonyl coenzyme a in the peroxisome. Acetyl Coenzyme A C-Acyltransferase, encoded by LOC100754813 or Myo5b.
- h2o + nervonyl coenzyme a -> H+ + CoA + nervonate; cis-15-tetracosenoate in the peroxisome. peroxisomal acyl-CoA thioesterase (C24:1), encoded by Them5 or LOC100773433.
- CoA + atp c10h12n5o13p3 + nervonate; cis-15-tetracosenoate -> diphosphate + amp c10h12n5o7p + nervonyl coenzyme a in the peroxisome. fatty-acid--CoA ligase (n-C24:1), encoded by Slc27a1 or Slc27a2 or Slc27a3 or Slc27a4 or Slc27a5 or Slc27a6.
- o2 + nervonyl coenzyme a -> hydrogen peroxide + trans,cis-2,15-tetracosadienoyl-coa in the peroxisome. acyl-CoA oxidase (n-9,C24:1), encoded by Acox1.